Path2Models BMID000000141171: Butanoate metabolism
Organism: Treponema pallidum subsp. pertenue (strain CDC2)
1 reaction and 1 gene.
The model assigns no subsystems; reactions are grouped by the KEGG pathway of their KEGG reaction, so a group may be only a fragment of its pathway. Arrows are two-way because the pipeline did not curate directions.

1. pyruvate:ferredoxin 2-oxidoreductase (CoA-acetylating) (MNXR56605_i), EC 1.2.7.-, 1.2.7.1
   H(+) + CO(2) + reduced ferredoxin + acetyl-CoA(4-) ⇌ CoA + oxidized ferredoxin + pyruvate  (intracellular)
   Genes: TPECDC2_0939
   KEGG R01196